One subsystem of AGORA2 Enterococcus faecium 9731349 1, a genome-scale metabolic model of Enterococcus faecium 9731349 1, version 2.01: 12 reactions and 5 genes.

reaction | equation | compartment | EC | gene rule | PMID
1-deoxy-D-xylulose 5-phosphate synthase | Glyceraldehyde 3-phosphate + proton + Pyruvate => Carbon dioxide + 1-deoxy-D-xylulose 5-phosphate | cytosol | 4.1.3.37 | 1157431.3.1601.peg | -
1-deoxy-D-xylulose reductoisomerase | 1-deoxy-D-xylulose 5-phosphate + proton + Nicotinamide adenine dinucleotide phosphate - reduced => 2-C-methyl-D-erythritol 4-phosphate + Nicotinamide adenine dinucleotide phosphate | cytosol | 1.1.1.267 | - | -
2-C-methyl-D-erythritol 4-phosphate cytidylyltransferase | 2-C-methyl-D-erythritol 4-phosphate + CTP + proton => 4-(cytidine 5-diphospho)-2-C-methyl-D-erythritol + Diphosphate | cytosol | 2.7.7.60 | SGC_RS15515 | -
4-(cytidine 5-diphospho)-2-C-methyl-D-erythritol kinase | 4-(cytidine 5-diphospho)-2-C-methyl-D-erythritol + ATP => 2-phospho-4-(cytidine 5-diphospho)-2-C-methyl-D-erythritol + ADP + proton | cytosol | 2.7.1.148 | SGC_RS07550 | -
2-C-methyl-D-erythritol 2,4-cyclodiphosphate synthase | 2-phospho-4-(cytidine 5-diphospho)-2-C-methyl-D-erythritol => 2-C-methyl-D-erythritol 2,4-cyclodiphosphate + CMP | cytosol | 4.6.1.12 | - | -
2C-methyl-D-erythritol 2,4 cyclodiphosphate dehydratase | 2-C-methyl-D-erythritol 2,4-cyclodiphosphate + Nicotinamide adenine dinucleotide - reduced => 1-hydroxy-2-methyl-2-(E)-butenyl 4-diphosphate + Water + Nicotinamide adenine dinucleotide | cytosol | 1.17.7.1 | - | -
1-hydroxy-2-methyl-2-(E)-butenyl 4-diphosphate reductase (dmpp) | 1-hydroxy-2-methyl-2-(E)-butenyl 4-diphosphate + proton + Nicotinamide adenine dinucleotide - reduced => Dimethylallyl diphosphate + Water + Nicotinamide adenine dinucleotide | cytosol | 1.17.1.2 | - | -
geranylgeranyltranstransferase | 2-trans,6-trans,10-trans-geranylgeranyl diphosphate(3-) + Isopentenyl diphosphate => all-trans-Pentaprenyl diphosphate + Diphosphate | cytosol | 2.5.1.81 | SGC_RS07170 or SGC_RS07165 | -
trans-pentaprenyltranstransferase | Isopentenyl diphosphate + all-trans-Pentaprenyl diphosphate => all-trans-Hexaprenyl diphosphate + Diphosphate | cytosol | 2.5.1.90 | SGC_RS07170 or SGC_RS07165 | -
trans-hexaprenyltranstransferase | all-trans-Hexaprenyl diphosphate + Isopentenyl diphosphate => all-trans-Heptaprenyl diphosphate + Diphosphate | cytosol | 2.5.1.30 | SGC_RS07170 and SGC_RS07165 | -
all-trans-Heptaprenyltransferase | all-trans-Heptaprenyl diphosphate + Isopentenyl diphosphate => all-trans-Octaprenyl diphosphate + Diphosphate | cytosol | 2.5.1.90 | - | -
prenyl transferase | Farnesyl diphosphate + 4 Isopentenyl diphosphate => all-trans-Heptaprenyl diphosphate + 4 Diphosphate | cytosol | 2.5.1.30 | - | -

Subsystem: Terpenoid backbone biosynthesis